One subsystem of AGORA 1.03 Pantoea agglomerans IG1, a genome-scale metabolic model of Pantoea agglomerans IG1: 13 reactions and 15 genes.

1. 5aizc decarboxylase
   5-amino-1-(5-phospho-D-ribosyl)imidazole-4-carboxylate + H+ → 5-amino-1-(5-phospho-D-ribosyl)imidazole + CO2  (cytosol)
   Genes: (g.24285.CDS.2249 and g.24285.CDS.2814) or g.24285.CDS.2249 or g.24285.CDS.2814

2. Adenosine Deaminase, EC 3.5.4.4
   Adenosine + H2O + H+ → Inosine + Ammonium  (cytosol)
   Genes: g.24285.CDS.100

3. Purine-Nucleoside Phosphorylase (Inosine), EC 2.4.2.1, 2.4.2.15
   Inosine + phosphate ⇌ Hypoxanthine + alpha-D-Ribose 1-phosphate  (cytosol)
   Genes: g.24285.CDS.2833

4. Purine-Nucleoside Phosphorylase (Deoxyinosine), EC 2.4.2.1, 2.4.2.4
   Deoxyinosine + phosphate ⇌ 2-Deoxy-D-ribose 1-phosphate + Hypoxanthine  (cytosol)
   Genes: g.24285.CDS.2833

5. Purine-Nucleoside Phosphorylase (Deoxyadenosine), EC 2.4.2.1
   2-deoxyadenosine + phosphate ⇌ 2-Deoxy-D-ribose 1-phosphate + Adenine  (cytosol)
   Genes: g.24285.CDS.2833

6. Purine-Nucleoside Phosphorylase (Deoxyguanosine), EC 2.4.2.1, 2.4.2.4
   Deoxyguanosine + phosphate ⇌ 2-Deoxy-D-ribose 1-phosphate + Guanine  (cytosol)
   Genes: g.24285.CDS.2833

7. Guanine Deaminase, EC 3.5.4.3
   Guanine + H2O + H+ → Ammonium + Xanthine  (cytosol)
   Genes: (g.24285.CDS.3057 or g.24285.CDS.175) or g.24285.CDS.100

8. Xanthine phosphoribosyltransferase, reversible
   Diphosphate + Xanthosine 5-phosphate ⇌ 5-Phospho-alpha-D-ribose 1-diphosphate + Xanthine  (cytosol)
   Genes: g.24285.CDS.3613 or g.24285.CDS.2237

9. Xanthine:NAD+ Oxidoreductase
   H2O + NAD+ + Xanthine → H+ + NADH + Urate  (cytosol)
   Genes: g.24285.CDS.269 or g.24285.CDS.1739 or (g.24285.CDS.903 and unknown genes

10. urate[c]:oxygen oxidoreductase, EC 1.7.3.3
   H2O + O2 + Urate ⇌ 5-Hydroxyisourate + Hydrogen peroxide  (cytosol)
   Genes: g.24285.CDS.1961

11. Purine-Nucleoside Phosphorylase (Guanosine), EC 2.4.2.1, 2.4.2.15
   Guanosine + phosphate ⇌ Guanine + alpha-D-Ribose 1-phosphate  (cytosol)
   Genes: g.24285.CDS.2833

12. adenosine hydrolase, EC 3.2.2.1, 3.2.2.7, 3.2.2.8
   Adenosine + H2O → Adenine + D-ribose  (cytosol)
   Genes: g.24285.CDS.3499 or g.24285.CDS.3614

13. 5-Nucleotidase (IMP), EC 3.1.3.5, 3.1.3.99
   H2O + IMP → Inosine + phosphate  (cytosol)
   Genes: g.24285.CDS.2314

Subsystem: Purine catabolism